A KEGG organism pathway
Organism: Rickettsia prowazekii Chernikova (Prokaryotes > Bacteria > Alphaproteobacteria > Rickettsia) (part 1 of 3)
The steps and any description are KEGG's general ones. This genome's genes are matched to them by orthology.

[Reaction sequence 1]
1. Acetyl-[acyl-carrier protein] + Malonyl-[acyl-carrier protein] <=> Acetoacetyl-[acp]. Acetyl-[acyl-carrier protein] + Malonyl-[acyl-carrier protein] <=> Acetoacetyl-[acp] + CO2 + Acyl-carrier protein (R04355, EC 2.3.1.179). Catalysed by 3-oxoacyl-[acyl-carrier-protein] synthase II: M9W_03705.
2. Acetoacetyl-[acp] <=> (3R)-3-Hydroxybutanoyl-[acyl-carrier protein]. (3R)-3-Hydroxybutanoyl-[acyl-carrier protein] + NADP+ <=> Acetoacetyl-[acp] + NADPH + H+ (R04533, EC 1.1.1.100). Catalysed by 3-oxoacyl-[acyl-carrier protein] reductase: fabG (M9W_03695).
3. (3R)-3-Hydroxybutanoyl-[acyl-carrier protein] <=> But-2-enoyl-[acyl-carrier protein]. (3R)-3-Hydroxybutanoyl-[acyl-carrier protein] <=> But-2-enoyl-[acyl-carrier protein] + H2O (R04428, EC 4.2.1.59). Catalysed by 3-hydroxyacyl-[acyl-carrier-protein] dehydratase: fabZ (M9W_00035).
4. But-2-enoyl-[acyl-carrier protein] <=> Butyryl-[acp]. Butyryl-[acp] + NAD+ <=> But-2-enoyl-[acyl-carrier protein] + NADH + H+ (R04429, EC 1.3.1.9). Catalysed by enoyl-[acyl-carrier protein] reductase I: M9W_01775. Alternatively: Butyryl-[acp] + NADP+ <=> But-2-enoyl-[acyl-carrier protein] + NADPH + H+ (R04430, EC 1.3.1.10). Catalysed by enoyl-[acyl-carrier protein] reductase I: M9W_01775.
5. Butyryl-[acp] + Malonyl-[acyl-carrier protein] <=> 3-Oxohexanoyl-[acp]. Butyryl-[acp] + Malonyl-[acyl-carrier protein] <=> 3-Oxohexanoyl-[acp] + CO2 + Acyl-carrier protein (R04952, EC 2.3.1.179). Catalysed by 3-oxoacyl-[acyl-carrier-protein] synthase II: M9W_03705.
6. 3-Oxohexanoyl-[acp] <=> (3R)-3-Hydroxyhexanoyl-[acyl-carrier protein]. (3R)-3-Hydroxyhexanoyl-[acyl-carrier protein] + NADP+ <=> 3-Oxohexanoyl-[acp] + NADPH + H+ (R04953, EC 1.1.1.100). Catalysed by 3-oxoacyl-[acyl-carrier protein] reductase: fabG.
7. (3R)-3-Hydroxyhexanoyl-[acyl-carrier protein] <=> trans-Hex-2-enoyl-[acp]. (3R)-3-Hydroxyhexanoyl-[acyl-carrier protein] <=> trans-Hex-2-enoyl-[acp] + H2O (R04954, EC 4.2.1.59). Catalysed by 3-hydroxyacyl-[acyl-carrier-protein] dehydratase: fabZ.
8. trans-Hex-2-enoyl-[acp] <=> Hexanoyl-[acp]. Hexanoyl-[acp] + NAD+ <=> trans-Hex-2-enoyl-[acp] + NADH + H+ (R04955, EC 1.3.1.9). Catalysed by enoyl-[acyl-carrier protein] reductase I: M9W_01775. Alternatively: Hexanoyl-[acp] + NADP+ <=> trans-Hex-2-enoyl-[acp] + NADPH + H+ (R04956, EC 1.3.1.10). Catalysed by enoyl-[acyl-carrier protein] reductase I: M9W_01775.
9. Hexanoyl-[acp] + Malonyl-[acyl-carrier protein] <=> 3-Oxooctanoyl-[acp]. Hexanoyl-[acp] + Malonyl-[acyl-carrier protein] <=> 3-Oxooctanoyl-[acp] + CO2 + Acyl-carrier protein (R04957, EC 2.3.1.179). Catalysed by 3-oxoacyl-[acyl-carrier-protein] synthase II: M9W_03705.
10. 3-Oxooctanoyl-[acp] <=> (3R)-3-Hydroxyoctanoyl-[acyl-carrier protein]. (3R)-3-Hydroxyoctanoyl-[acyl-carrier protein] + NADP+ <=> 3-Oxooctanoyl-[acp] + NADPH + H+ (R04536, EC 1.1.1.100). Catalysed by 3-oxoacyl-[acyl-carrier protein] reductase: fabG.
11. (3R)-3-Hydroxyoctanoyl-[acyl-carrier protein] <=> trans-Oct-2-enoyl-[acp]. (3R)-3-Hydroxyoctanoyl-[acyl-carrier protein] <=> trans-Oct-2-enoyl-[acp] + H2O (R04537, EC 4.2.1.59). Catalysed by 3-hydroxyacyl-[acyl-carrier-protein] dehydratase: fabZ.
12. trans-Oct-2-enoyl-[acp] <=> Octanoyl-[acp]. Octanoyl-[acp] + NAD+ <=> trans-Oct-2-enoyl-[acp] + NADH + H+ (R04958, EC 1.3.1.9). Catalysed by enoyl-[acyl-carrier protein] reductase I: M9W_01775. Alternatively: Octanoyl-[acp] + NADP+ <=> trans-Oct-2-enoyl-[acp] + NADPH + H+ (R04959, EC 1.3.1.10). Catalysed by enoyl-[acyl-carrier protein] reductase I: M9W_01775.
13. Octanoyl-[acp] + Malonyl-[acyl-carrier protein] <=> 3-Oxodecanoyl-[acp]. Octanoyl-[acp] + Malonyl-[acyl-carrier protein] <=> 3-Oxodecanoyl-[acp] + CO2 + Acyl-carrier protein (R04960, EC 2.3.1.179). Catalysed by 3-oxoacyl-[acyl-carrier-protein] synthase II: M9W_03705.
14. 3-Oxodecanoyl-[acp] <=> (3R)-3-Hydroxydecanoyl-[acyl-carrier protein]. (3R)-3-Hydroxydecanoyl-[acyl-carrier protein] + NADP+ <=> 3-Oxodecanoyl-[acp] + NADPH (R04534, EC 1.1.1.100). Catalysed by 3-oxoacyl-[acyl-carrier protein] reductase: fabG.
15. (3R)-3-Hydroxydecanoyl-[acyl-carrier protein] <=> trans-Dec-2-enoyl-[acp]. (3R)-3-Hydroxydecanoyl-[acyl-carrier protein] <=> trans-Dec-2-enoyl-[acp] + H2O (R04535, EC 4.2.1.59). Catalysed by 3-hydroxyacyl-[acyl-carrier-protein] dehydratase: fabZ.
16. trans-Dec-2-enoyl-[acp] <=> Decanoyl-[acp]. Decanoyl-[acp] + NAD+ <=> trans-Dec-2-enoyl-[acp] + NADH + H+ (R04961, EC 1.3.1.9). Catalysed by enoyl-[acyl-carrier protein] reductase I: M9W_01775. Alternatively: Decanoyl-[acp] + NADP+ <=> trans-Dec-2-enoyl-[acp] + NADPH + H+ (R04962, EC 1.3.1.10). Catalysed by enoyl-[acyl-carrier protein] reductase I: M9W_01775.
17. Decanoyl-[acp] + Malonyl-[acyl-carrier protein] <=> 3-Oxododecanoyl-[acp]. Decanoyl-[acp] + Malonyl-[acyl-carrier protein] <=> 3-Oxododecanoyl-[acp] + CO2 + Acyl-carrier protein (R04963, EC 2.3.1.179). Catalysed by 3-oxoacyl-[acyl-carrier-protein] synthase II: M9W_03705.
18. 3-Oxododecanoyl-[acp] <=> (3R)-3-Hydroxydodecanoyl-[acyl-carrier protein]. (3R)-3-Hydroxydodecanoyl-[acyl-carrier protein] + NADP+ <=> 3-Oxododecanoyl-[acp] + NADPH + H+ (R04964, EC 1.1.1.100). Catalysed by 3-oxoacyl-[acyl-carrier protein] reductase: fabG.
19. (3R)-3-Hydroxydodecanoyl-[acyl-carrier protein] <=> trans-Dodec-2-enoyl-[acp]. (3R)-3-Hydroxydodecanoyl-[acyl-carrier protein] <=> trans-Dodec-2-enoyl-[acp] + H2O (R04965, EC 4.2.1.59). Catalysed by 3-hydroxyacyl-[acyl-carrier-protein] dehydratase: fabZ.
20. trans-Dodec-2-enoyl-[acp] <=> Dodecanoyl-[acyl-carrier protein]. Dodecanoyl-[acyl-carrier protein] + NAD+ <=> trans-Dodec-2-enoyl-[acp] + NADH + H+ (R04724, EC 1.3.1.9). Catalysed by enoyl-[acyl-carrier protein] reductase I: M9W_01775. Alternatively: Dodecanoyl-[acyl-carrier protein] + NADP+ <=> trans-Dodec-2-enoyl-[acp] + NADPH + H+ (R04725, EC 1.3.1.10). Catalysed by enoyl-[acyl-carrier protein] reductase I: M9W_01775.
21. Dodecanoyl-[acyl-carrier protein] + Malonyl-[acyl-carrier protein] <=> 3-Oxotetradecanoyl-[acp]. Dodecanoyl-[acyl-carrier protein] + Malonyl-[acyl-carrier protein] <=> 3-Oxotetradecanoyl-[acp] + CO2 + Acyl-carrier protein (R04726, EC 2.3.1.179). Catalysed by 3-oxoacyl-[acyl-carrier-protein] synthase II: M9W_03705.
22. 3-Oxotetradecanoyl-[acp] <=> (3R)-3-Hydroxytetradecanoyl-[acyl-carrier protein]. (3R)-3-Hydroxytetradecanoyl-[acyl-carrier protein] + NADP+ <=> 3-Oxotetradecanoyl-[acp] + NADPH + H+ (R04566, EC 1.1.1.100). Catalysed by 3-oxoacyl-[acyl-carrier protein] reductase: fabG.
23. (3R)-3-Hydroxytetradecanoyl-[acyl-carrier protein] <=> trans-Tetradec-2-enoyl-[acp]. (3R)-3-Hydroxytetradecanoyl-[acyl-carrier protein] <=> trans-Tetradec-2-enoyl-[acp] + H2O (R04568, EC 4.2.1.59). Catalysed by 3-hydroxyacyl-[acyl-carrier-protein] dehydratase: fabZ.
24. trans-Tetradec-2-enoyl-[acp] <=> Tetradecanoyl-[acp]. Tetradecanoyl-[acp] + NAD+ <=> trans-Tetradec-2-enoyl-[acp] + NADH + H+ (R04966, EC 1.3.1.9). Catalysed by enoyl-[acyl-carrier protein] reductase I: M9W_01775. Alternatively: Tetradecanoyl-[acp] + NADP+ <=> trans-Tetradec-2-enoyl-[acp] + NADPH + H+ (R04967, EC 1.3.1.10). Catalysed by enoyl-[acyl-carrier protein] reductase I: M9W_01775.
25. Tetradecanoyl-[acp] + Malonyl-[acyl-carrier protein] <=> 3-Oxohexadecanoyl-[acp]. Tetradecanoyl-[acp] + Malonyl-[acyl-carrier protein] <=> 3-Oxohexadecanoyl-[acp] + CO2 + Acyl-carrier protein (R04968, EC 2.3.1.179). Catalysed by 3-oxoacyl-[acyl-carrier-protein] synthase II: M9W_03705.
26. 3-Oxohexadecanoyl-[acp] <=> (3R)-3-Hydroxypalmitoyl-[acyl-carrier protein]. (3R)-3-Hydroxypalmitoyl-[acyl-carrier protein] + NADP+ <=> 3-Oxohexadecanoyl-[acp] + NADPH + H+ (R04543, EC 1.1.1.100). Catalysed by 3-oxoacyl-[acyl-carrier protein] reductase: fabG.
27. (3R)-3-Hydroxypalmitoyl-[acyl-carrier protein] <=> trans-Hexadec-2-enoyl-[acp]. (3R)-3-Hydroxypalmitoyl-[acyl-carrier protein] <=> trans-Hexadec-2-enoyl-[acp] + H2O (R04544, EC 4.2.1.59). Catalysed by 3-hydroxyacyl-[acyl-carrier-protein] dehydratase: fabZ.
28. trans-Hexadec-2-enoyl-[acp] <=> Hexadecanoyl-[acp]. Hexadecanoyl-[acp] + NAD+ <=> trans-Hexadec-2-enoyl-[acp] + NADH + H+ (R04969, EC 1.3.1.9). Catalysed by enoyl-[acyl-carrier protein] reductase I: M9W_01775. Alternatively: Hexadecanoyl-[acp] + NADP+ <=> trans-Hexadec-2-enoyl-[acp] + NADPH + H+ (R04970, EC 1.3.1.10). Catalysed by enoyl-[acyl-carrier protein] reductase I: M9W_01775.

[Reaction sequence 2]
1. Acetyl-CoA + Oxaloacetate <=> Citrate. Citrate + CoA <=> Acetyl-CoA + H2O + Oxaloacetate (R00351, EC 2.3.3.1). Catalysed by citrate synthase: gltA (M9W_04090).
2. Citrate <=> Isocitrate. Citrate <=> cis-Aconitate + H2O (R01325, EC 4.2.1.3). Catalysed by aconitate hydratase: M9W_03870. Then: Isocitrate <=> cis-Aconitate + H2O (R01900, EC 4.2.1.3). Catalysed by aconitate hydratase: M9W_03870. Alternatively: Citrate <=> Isocitrate (R01324, EC 4.2.1.3). Catalysed by aconitate hydratase: M9W_03870.
3. Isocitrate <=> 2-Oxoglutarate. Isocitrate + NADP+ <=> Oxalosuccinate + NADPH + H+ (R01899, EC 1.1.1.42). Catalysed by isocitrate dehydrogenase: M9W_01295. Then: Oxalosuccinate <=> 2-Oxoglutarate + CO2 (R00268, EC 1.1.1.42). Catalysed by isocitrate dehydrogenase: M9W_01295. Alternatively: Isocitrate + NADP+ <=> 2-Oxoglutarate + CO2 + NADPH + H+ (R00267, EC 1.1.1.42). Catalysed by isocitrate dehydrogenase: M9W_01295.
4. 2-Oxoglutarate + Enzyme N6-(lipoyl)lysine => [Dihydrolipoyllysine-residue succinyltransferase] S-succinyldihydrolipoyllysine. 2-Oxoglutarate + Thiamin diphosphate <=> 3-Carboxy-1-hydroxypropyl-ThPP + CO2 (R00621, EC 1.2.4.2). Catalysed by 2-oxoglutarate dehydrogenase E1 component: sucA (M9W_00870). Then: 3-Carboxy-1-hydroxypropyl-ThPP + Enzyme N6-(lipoyl)lysine <=> [Dihydrolipoyllysine-residue succinyltransferase] S-succinyldihydrolipoyllysine + Thiamin diphosphate (R03316, EC 1.2.4.2). Catalysed by 2-oxoglutarate dehydrogenase E1 component: sucA. Alternatively: 2-Oxoglutarate + Enzyme N6-(lipoyl)lysine <=> [Dihydrolipoyllysine-residue succinyltransferase] S-succinyldihydrolipoyllysine + CO2 (R01700, EC 1.2.4.2). Catalysed by 2-oxoglutarate dehydrogenase E1 component: sucA.
5. [Dihydrolipoyllysine-residue succinyltransferase] S-succinyldihydrolipoyllysine => Succinyl-CoA + Enzyme N6-(dihydrolipoyl)lysine. Succinyl-CoA + Enzyme N6-(dihydrolipoyl)lysine <=> CoA + [Dihydrolipoyllysine-residue succinyltransferase] S-succinyldihydrolipoyllysine (R02570, EC 2.3.1.61). Catalysed by 2-oxoglutarate dehydrogenase E2 component (dihydrolipoamide succinyltransferase): M9W_00865.
6. Enzyme N6-(dihydrolipoyl)lysine <=> Enzyme N6-(lipoyl)lysine. Enzyme N6-(dihydrolipoyl)lysine + NAD+ <=> Enzyme N6-(lipoyl)lysine + NADH + H+ (R07618, EC 1.8.1.4). Catalysed by dihydrolipoyl dehydrogenase: M9W_02235, M9W_03900.
7. Succinyl-CoA <=> Succinate. ATP + Succinate + CoA <=> ADP + Orthophosphate + Succinyl-CoA (R00405, EC 6.2.1.5). Catalysed by succinyl-CoA synthetase alpha subunit: M9W_02100; succinyl-CoA synthetase beta subunit: sucC (M9W_02105).
8. Succinate <=> Fumarate. Quinone + Succinate <=> Hydroquinone + Fumarate (R02164, EC 1.3.5.1). Catalysed by succinate dehydrogenase flavoprotein subunit: sdhA (M9W_00615); succinate dehydrogenase iron-sulfur subunit: sdhB (M9W_00205); succinate dehydrogenase cytochrome b subunit: M9W_00605; succinate dehydrogenase membrane anchor subunit: M9W_00610.
9. Fumarate <=> (S)-Malate. (S)-Malate <=> Fumarate + H2O (R01082, EC 4.2.1.2). Catalysed by fumarate hydratase, class II: fumC (M9W_03190).
10. (S)-Malate <=> Oxaloacetate. (S)-Malate + NAD+ <=> Oxaloacetate + NADH + H+ (R00342, EC 1.1.1.37). Catalysed by malate dehydrogenase: M9W_01830.

[Reaction sequence 3]
1. ADP <=> dADP. dADP + Thioredoxin disulfide + H2O <=> Thioredoxin + ADP (R02017, EC 1.17.4.1). Catalysed by ribonucleoside-diphosphate reductase alpha chain: M9W_02470; ribonucleoside-diphosphate reductase beta chain: nrdF (M9W_02465).
2. dADP <=> dATP. ATP + dADP <=> ADP + dATP (R01137, EC 2.7.4.6). Catalysed by nucleoside-diphosphate kinase: ndk (M9W_00260).
3. New starting compound: GDP <=> dGDP. dGDP + Thioredoxin disulfide + H2O <=> GDP + Thioredoxin (R02019, EC 1.17.4.1). Catalysed by ribonucleoside-diphosphate reductase alpha chain: M9W_02470; ribonucleoside-diphosphate reductase beta chain: nrdF.
4. dGDP <=> dGTP. ATP + dGDP <=> ADP + dGTP (R01857, EC 2.7.4.6). Catalysed by nucleoside-diphosphate kinase: ndk.
5. New starting compound: CDP <=> dCDP. dCDP + Thioredoxin disulfide + H2O <=> Thioredoxin + CDP (R02024, EC 1.17.4.1). Catalysed by ribonucleoside-diphosphate reductase alpha chain: M9W_02470; ribonucleoside-diphosphate reductase beta chain: nrdF.
6. dCDP <=> dCTP. ATP + dCDP <=> ADP + dCTP (R02326, EC 2.7.4.6). Catalysed by nucleoside-diphosphate kinase: ndk.
7. New starting compound: UDP <=> dUDP. dUDP + Thioredoxin disulfide + H2O <=> Thioredoxin + UDP (R02018, EC 1.17.4.1). Catalysed by ribonucleoside-diphosphate reductase alpha chain: M9W_02470; ribonucleoside-diphosphate reductase beta chain: nrdF.
8. dUDP <=> dUTP. ATP + dUDP <=> ADP + dUTP (R02331, EC 2.7.4.6). Catalysed by nucleoside-diphosphate kinase: ndk.

[Reaction sequence 4]
1. GTP <=> Formamidopyrimidine nucleoside triphosphate. GTP + H2O <=> Formamidopyrimidine nucleoside triphosphate (R00428, EC 3.5.4.16). Catalysed by GTP cyclohydrolase IA: folE (M9W_01855).
2. Formamidopyrimidine nucleoside triphosphate <=> 2,5-Diaminopyrimidine nucleoside triphosphate. Formamidopyrimidine nucleoside triphosphate + H2O <=> 2,5-Diaminopyrimidine nucleoside triphosphate + Formate (R05046, EC 3.5.4.16). Catalysed by GTP cyclohydrolase IA: folE.
3. 2,5-Diaminopyrimidine nucleoside triphosphate <=> 2,5-Diamino-6-(5'-triphosphoryl-3',4'-trihydroxy-2'-oxopentyl)-amino-4-oxopyrimidine (R05048, EC 3.5.4.16). Catalysed by GTP cyclohydrolase IA: folE.
4. 2,5-Diamino-6-(5'-triphosphoryl-3',4'-trihydroxy-2'-oxopentyl)-amino-4-oxopyrimidine <=> 7,8-Dihydroneopterin 3'-triphosphate. 7,8-Dihydroneopterin 3'-triphosphate + H2O <=> 2,5-Diamino-6-(5'-triphosphoryl-3',4'-trihydroxy-2'-oxopentyl)-amino-4-oxopyrimidine (R04639, EC 3.5.4.16). Catalysed by GTP cyclohydrolase IA: folE.
5. 7,8-Dihydroneopterin 3'-triphosphate <=> 6-Carboxy-5,6,7,8-tetrahydropterin. 7,8-Dihydroneopterin 3'-triphosphate + H2O <=> 6-Carboxy-5,6,7,8-tetrahydropterin + Acetaldehyde + Triphosphate (R09959, EC 4.1.2.50). Catalysed by 6-pyruvoyltetrahydropterin/6-carboxytetrahydropterin synthase: M9W_00860.
6. 6-Carboxy-5,6,7,8-tetrahydropterin <=> 7-Carboxy-7-carbaguanine. 6-Carboxy-5,6,7,8-tetrahydropterin <=> 7-Carboxy-7-carbaguanine + Ammonia (R10002, EC 4.3.99.3). Catalysed by 7-carboxy-7-deazaguanine synthase: M9W_02910.
7. 7-Carboxy-7-carbaguanine <=> 7-Cyano-7-carbaguanine. 2 ATP + Ammonia + 7-Carboxy-7-carbaguanine <=> 2 AMP + 2 Diphosphate + 7-Cyano-7-carbaguanine (R09978, EC 6.3.4.20). Catalysed by 7-cyano-7-deazaguanine synthase: M9W_03335.
8. 7-Cyano-7-carbaguanine <=> 7-Aminomethyl-7-carbaguanine. 7-Aminomethyl-7-carbaguanine + 2 NADP+ <=> 7-Cyano-7-carbaguanine + 2 NADPH + 2 H+ (R07605, EC 1.7.1.13). Catalysed by 7-cyano-7-deazaguanine reductase: queF (M9W_00345).

[Reaction sequence 5]
1. UDP <=> dUDP. Reaction R02018 (M9W_02470, nrdF), as in step 7 of reaction sequence 3.
2. dUDP <=> dUTP. Reaction R02331 (ndk), as in step 8 of reaction sequence 3.
3. dUTP <=> dUMP. dUTP + H2O <=> dUMP + Diphosphate (R02100, EC 3.6.1.23). Catalysed by dUTP diphosphatase: dut (M9W_01935).
4. dUMP <=> dTMP. 5,10-Methylenetetrahydrofolate + dUMP + NADPH + H+ <=> Tetrahydrofolate + dTMP + NADP+ (R06613, EC 2.1.1.148). Catalysed by thymidylate synthase (FAD): thyX (M9W_01465).
5. dTMP <=> dTDP. ATP + dTMP <=> ADP + dTDP (R02094, EC 2.7.4.9). Catalysed by dTMP kinase: tmk (M9W_03285).
6. dTDP <=> dTTP. ATP + dTDP <=> ADP + dTTP (R02093, EC 2.7.4.6). Catalysed by nucleoside-diphosphate kinase: ndk.

[Reaction sequence 6]
1. UMP <=> UDP. ATP + UMP <=> ADP + UDP (R00158, EC 2.7.4.22). Catalysed by uridylate kinase: pyrH (M9W_00750).
2. UDP <=> UTP. ATP + UDP <=> ADP + UTP (R00156, EC 2.7.4.6). Catalysed by nucleoside-diphosphate kinase: ndk.
3. UTP <=> CTP. ATP + UTP + Ammonia <=> ADP + Orthophosphate + CTP (R00571, EC 6.3.4.2). Catalysed by CTP synthase: pyrG (M9W_01840). Alternatively: ATP + UTP + L-Glutamine + H2O <=> ADP + Orthophosphate + CTP + L-Glutamate (R00573, EC 6.3.4.2). Catalysed by CTP synthase: pyrG.
4. CTP <=> CDP. ATP + CDP <=> ADP + CTP (R00570, EC 2.7.4.6). Catalysed by nucleoside-diphosphate kinase: ndk.

[Reaction sequence 7]
1. Octanoyl-[acp] <=> [Lipoyl-carrier protein E2]-N6-octanoyl-L-lysine. Octanoyl-[acp] + Lipoyl-carrier protein E2 <=> [Lipoyl-carrier protein E2]-N6-octanoyl-L-lysine + Acyl-carrier protein (R12427, EC 2.3.1.181). Catalysed by lipoyl(octanoyl) transferase: M9W_04245.
2. [Lipoyl-carrier protein E2]-N6-octanoyl-L-lysine <=> Enzyme N6-(dihydrolipoyl)lysine. [Lipoyl-carrier protein E2]-N6-octanoyl-L-lysine + [Fe-S] cluster scaffold protein carrying a [4Fe-4S]2+ cluster + 2 S-Adenosyl-L-methionine + 2 Reduced [2Fe-2S] ferredoxin + 8 H+ <=> Enzyme N6-(dihydrolipoyl)lysine + [Fe-S] cluster scaffold protein + 2 Hydrogen sulfide + 4 Fe2+ + 2 L-Methionine + 2 5'-Deoxyadenosine + 2 Oxidized [2Fe-2S] ferredoxin (R12423, EC 2.8.1.8). Catalysed by lipoyl synthase: M9W_03590.
3. From the substrate of step 1: Octanoyl-[acp] <=> [Glycine cleavage system H]-N6-octanoyl-L-lysine. Octanoyl-[acp] + Glycine cleavage system H <=> [Glycine cleavage system H]-N6-octanoyl-L-lysine + Acyl-carrier protein (R12428, EC 2.3.1.181). Catalysed by lipoyl(octanoyl) transferase: M9W_04245.
4. [Glycine cleavage system H]-N6-octanoyl-L-lysine <=> Dihydrolipoylprotein. [Glycine cleavage system H]-N6-octanoyl-L-lysine + [Fe-S] cluster scaffold protein carrying a [4Fe-4S]2+ cluster + 2 S-Adenosyl-L-methionine + 2 Reduced [2Fe-2S] ferredoxin + 8 H+ <=> Dihydrolipoylprotein + [Fe-S] cluster scaffold protein + 2 Hydrogen sulfide + 4 Fe2+ + 2 L-Methionine + 2 5'-Deoxyadenosine + 2 Oxidized [2Fe-2S] ferredoxin (R12424, EC 2.8.1.8). Catalysed by lipoyl synthase: M9W_03590.

[Reaction sequence 8]
1. Phosphatidate <=> CDP-diacylglycerol. CTP + Phosphatidate <=> Diphosphate + CDP-diacylglycerol (R01799, EC 2.7.7.41). Catalysed by phosphatidate cytidylyltransferase: M9W_02060.
2. CDP-diacylglycerol <=> Phosphatidylserine. CDP-diacylglycerol + L-Serine <=> CMP + Phosphatidylserine (R01800, EC 2.7.8.8). Catalysed by CDP-diacylglycerol---serine O-phosphatidyltransferase: M9W_01180.
3. Phosphatidylserine <=> Phosphatidylethanolamine. Phosphatidylserine <=> Phosphatidylethanolamine + CO2 (R02055, EC 4.1.1.65). Catalysed by phosphatidylserine decarboxylase: M9W_01175.

[Reaction sequence 9]
1. Acetyl-CoA <=> Acetyl phosphate. Acetyl-CoA + Orthophosphate <=> CoA + Acetyl phosphate (R00230, EC 2.3.1.8). Catalysed by phosphate acetyltransferase: M9W_00520.
2. Acetyl phosphate <=> Acetate. ATP + Acetate <=> ADP + Acetyl phosphate (R00315, EC 2.7.2.1). Catalysed by acetate kinase: M9W_00525.

[Reaction sequence 10]
1. (S)-Malate <=> Pyruvate + CO2. (S)-Malate + NADP+ <=> Pyruvate + CO2 + NADPH + H+ (R00216, EC 1.1.1.40). Catalysed by malate dehydrogenase (oxaloacetate-decarboxylating)(NADP+): M9W_01815.
2. Pyruvate <=> Phosphoenolpyruvate. ATP + Pyruvate + Orthophosphate <=> AMP + Phosphoenolpyruvate + Diphosphate (R00206, EC 2.7.9.1). Catalysed by pyruvate, orthophosphate dikinase: M9W_02375.

[Reaction sequence 11 (genes listed for only part of it)]
1. UDP-N-acetyl-alpha-D-glucosamine <=> UDP-3-O-(3-hydroxytetradecanoyl)-N-acetylglucosamine. (3R)-3-Hydroxytetradecanoyl-[acyl-carrier protein] + UDP-N-acetyl-alpha-D-glucosamine <=> Acyl-carrier protein + UDP-3-O-(3-hydroxytetradecanoyl)-N-acetylglucosamine (R04567, EC 2.3.1.129). Catalysed by UDP-N-acetylglucosamine acyltransferase: M9W_00030.
2. UDP-3-O-(3-hydroxytetradecanoyl)-N-acetylglucosamine <=> UDP-3-O-(3-hydroxytetradecanoyl)-D-glucosamine. UDP-3-O-(3-hydroxytetradecanoyl)-N-acetylglucosamine + H2O <=> UDP-3-O-(3-hydroxytetradecanoyl)-D-glucosamine + Acetate (R04587, EC 3.5.1.108). Catalysed by UDP-3-O-[3-hydroxymyristoyl] N-acetylglucosamine deacetylase: lpxC (M9W_01240).
3. UDP-3-O-(3-hydroxytetradecanoyl)-D-glucosamine <=> UDP-2,3-bis(3-hydroxytetradecanoyl)glucosamine. UDP-3-O-(3-hydroxytetradecanoyl)-D-glucosamine + (3R)-3-Hydroxytetradecanoyl-[acyl-carrier protein] <=> UDP-2,3-bis(3-hydroxytetradecanoyl)glucosamine + Acyl-carrier protein (R04550, EC 2.3.1.191). Catalysed by UDP-3-O-[3-hydroxymyristoyl] glucosamine N-acyltransferase: lpxD (M9W_00040).
4. UDP-2,3-bis(3-hydroxytetradecanoyl)glucosamine <=> Lipid X. UDP-2,3-bis(3-hydroxytetradecanoyl)glucosamine + H2O <=> UMP + Lipid X (R04549, EC 3.6.1.54). Catalysed by UDP-2,3-diacylglucosamine hydrolase: M9W_03535.
5. UDP-2,3-bis(3-hydroxytetradecanoyl)glucosamine + Lipid X <=> Lipid A disaccharide. UDP-2,3-bis(3-hydroxytetradecanoyl)glucosamine + Lipid X <=> UDP + Lipid A disaccharide (R04606, EC 2.4.1.182). Catalysed by lipid-A-disaccharide synthase: lpxB (M9W_01565).
6. Lipid A disaccharide <=> 2,3,2'3'-Tetrakis(3-hydroxytetradecanoyl)-D-glucosaminyl-1,6-beta-D-glucosamine 1,4'-bisphosphate. ATP + Lipid A disaccharide <=> ADP + 2,3,2'3'-Tetrakis(3-hydroxytetradecanoyl)-D-glucosaminyl-1,6-beta-D-glucosamine 1,4'-bisphosphate (R04657, EC 2.7.1.130). Catalysed by tetraacyldisaccharide 4'-kinase: lpxK (M9W_03495).
7. 2,3,2'3'-Tetrakis(3-hydroxytetradecanoyl)-D-glucosaminyl-1,6-beta-D-glucosamine 1,4'-bisphosphate <=> 3-Deoxy-D-manno-octulosonyl-lipid IV(A). 2,3,2'3'-Tetrakis(3-hydroxytetradecanoyl)-D-glucosaminyl-1,6-beta-D-glucosamine 1,4'-bisphosphate + CMP-3-deoxy-D-manno-octulosonate <=> 3-Deoxy-D-manno-octulosonyl-lipid IV(A) + CMP (R04658, EC 2.4.99.12). Catalysed by 3-deoxy-D-manno-octulosonic-acid transferase: M9W_00420.
8. 3-Deoxy-D-manno-octulosonyl-lipid IV(A) <=> KDO2-lipid IVA. 3-Deoxy-D-manno-octulosonyl-lipid IV(A) + CMP-3-deoxy-D-manno-octulosonate <=> KDO2-lipid IVA + CMP (R05074, EC 2.4.99.13). Catalysed by 3-deoxy-D-manno-octulosonic-acid transferase: M9W_00420.
9. KDO2-lipid IVA <=> Lauroyl-KDO2-lipid IV(A). Dodecanoyl-[acyl-carrier protein] + KDO2-lipid IVA <=> Lauroyl-KDO2-lipid IV(A) + Acyl-carrier protein (R05146, EC 2.3.1.241). Catalysed by Kdo2-lipid IVA lauroyltransferase/acyltransferase: M9W_03490.
10. Lauroyl-KDO2-lipid IV(A) <=> KDO2-lipid A. Reaction R05075. No gene is listed for this step.

[Reaction sequence 12 (genes listed for only part of it)]
1. L-Aspartate <=> 4-Phospho-L-aspartate. ATP + L-Aspartate <=> ADP + 4-Phospho-L-aspartate (R00480, EC 2.7.2.4). Catalysed by aspartate kinase: M9W_03645.
2. 4-Phospho-L-aspartate <=> L-Aspartate 4-semialdehyde. L-Aspartate 4-semialdehyde + Orthophosphate + NADP+ <=> 4-Phospho-L-aspartate + NADPH + H+ (R02291, EC 1.2.1.11). Catalysed by aspartate-semialdehyde dehydrogenase: M9W_01540.
3. L-Aspartate 4-semialdehyde <=> (2S,4S)-4-Hydroxy-2,3,4,5-tetrahydrodipicolinate. L-Aspartate 4-semialdehyde + Pyruvate <=> (2S,4S)-4-Hydroxy-2,3,4,5-tetrahydrodipicolinate + H2O (R10147, EC 4.3.3.7). Catalysed by 4-hydroxy-tetrahydrodipicolinate synthase: M9W_02085.
4. (2S,4S)-4-Hydroxy-2,3,4,5-tetrahydrodipicolinate <=> 2,3,4,5-Tetrahydrodipicolinate. 2,3,4,5-Tetrahydrodipicolinate + NAD+ + H2O <=> (2S,4S)-4-Hydroxy-2,3,4,5-tetrahydrodipicolinate + NADH + H+ (R04198, EC 1.17.1.8). Catalysed by 4-hydroxy-tetrahydrodipicolinate reductase: M9W_00715. Alternatively: 2,3,4,5-Tetrahydrodipicolinate + NADP+ + H2O <=> (2S,4S)-4-Hydroxy-2,3,4,5-tetrahydrodipicolinate + NADPH + H+ (R04199, EC 1.17.1.8). Catalysed by 4-hydroxy-tetrahydrodipicolinate reductase: M9W_00715.
5. 2,3,4,5-Tetrahydrodipicolinate <=> N-Succinyl-2-L-amino-6-oxoheptanedioate. Succinyl-CoA + 2,3,4,5-Tetrahydrodipicolinate + H2O <=> CoA + N-Succinyl-2-L-amino-6-oxoheptanedioate (R04365, EC 2.3.1.117). Catalysed by 2,3,4,5-tetrahydropyridine-2,6-dicarboxylate N-succinyltransferase: dapD (M9W_00950).
6. N-Succinyl-2-L-amino-6-oxoheptanedioate <=> N-Succinyl-LL-2,6-diaminoheptanedioate. Reaction R04475. No gene is listed for this step.
7. N-Succinyl-LL-2,6-diaminoheptanedioate <=> LL-2,6-Diaminoheptanedioate. N-Succinyl-LL-2,6-diaminoheptanedioate + H2O <=> Succinate + LL-2,6-Diaminoheptanedioate (R02734, EC 3.5.1.18). Catalysed by succinyl-diaminopimelate desuccinylase: M9W_04235.
8. LL-2,6-Diaminoheptanedioate <=> meso-2,6-Diaminoheptanedioate (R02735, EC 5.1.1.7). Catalysed by diaminopimelate epimerase: dapF (M9W_02015).
9. meso-2,6-Diaminoheptanedioate <=> L-Lysine. Reaction R00451. No gene is listed for this step.

[Reaction sequence 13 (genes listed for only part of it)]
1. Malonyl-[acyl-carrier protein] <=> Malonyl-[acp] methyl ester. Reaction R09543. No gene is listed for this step.

The pathway described above: Metabolic pathways - Rickettsia prowazekii Chernikova
KEGG pathway rpw01100
Class: Pathway map
